N-glycan metabolism in Homo sapiens
Subsystem of blankName (saracardoso/Metabolic_Models), a genome-scale metabolic model of Homo sapiens. It holds 84 reactions and 69 genes.

1. MAR07274, EC 2.4.1.258
   dolichyl-phosphate-D-mannose + G00006 → dolichyl-phosphate + G10595 + H+  (endoplasmic reticulum)
   Genes: ALG3

2. MAR07261, EC 2.4.1.256
   dolichyl-phosphate + H2O → dolichol + Pi  (endoplasmic reticulum)
   Genes: ALG10 Closed in the default model.

3. Dolichol Diffusion, Human (Uterus), EC 3.6.1.43
   dolichol [endoplasmic reticulum] → dolichol [cytosol] Closed in the default model.

4. MAR07263, EC 2.7.1.108
   CTP + dolichol → CDP + dolichyl-phosphate + H+  (cytosol)
   Genes: DOLK Closed in the default model.

5. MAR07264, EC 2.7.8.15
   dolichyl-phosphate + UDP-N-acetylglucosamine → N-acetyl-D-glucosaminyldiphosphodolichol + UMP  (cytosol)
   Genes: DPAGT1

6. MAR07265, EC 2.4.1.141
   N-acetyl-D-glucosaminyldiphosphodolichol + UDP-N-acetylglucosamine → H+ + N,N-chitobiosyldiphosphodolichol + UDP  (cytosol)
   Genes: ALG13 or ALG14

7. MAR07266, EC 2.4.1.142
   GDP-mannose + N,N-chitobiosyldiphosphodolichol → beta-D-mannosyldiacetylchitobiosyldiphosphodolichol + GDP + H+  (cytosol)
   Genes: ALG1

8. MAR07267, EC 2.4.1.132
   beta-D-mannosyldiacetylchitobiosyldiphosphodolichol + GDP-mannose → alpha-D-mannosyl-beta-D-mannosyl-diacetylchitobiosyldiphosphodolichol + GDP + H+  (cytosol)
   Genes: ALG2

9. MAR07268, EC 2.4.1.257
   alpha-D-mannosyl-beta-D-mannosyl-diacetylchitobiosyldiphosphodolichol + GDP-mannose → G00005 + GDP + H+  (cytosol)
   Genes: ALG2

10. MAR07269, EC 2.4.1.131
   G00005 + GDP-mannose → G10526 + GDP + H+  (cytosol)
   Genes: ALG11

11. MAR07270, EC 2.4.1.131
   G10526 + GDP-mannose → G00006 + GDP + H+  (cytosol)
   Genes: ALG11

12. MAR07271, EC 2.4.1.83
   dolichyl-phosphate + GDP-mannose → dolichyl-phosphate-D-mannose + GDP  (cytosol)
   Genes: (DPM1 and DPM2 and DPM3) or ALG12

13. UDPglucose:Dolichyl-Phosphate Beta-D-Glucosyltransferase (Liver), EC 2.4.1.117
   dolichyl-phosphate + UDP-glucose → UDP + dolichyl-D-glucosyl-phosphate  (cytosol)
   Genes: ALG5
   Evidence: PMID 8280060

14. Dolichyl Beta-D-Glucosyl Phosphate Flippase (Liver)
   dolichyl-D-glucosyl-phosphate [cytosol] → dolichyl-D-glucosyl-phosphate [endoplasmic reticulum]
   Evidence: PMID 12137737

15. MAR07279, EC 2.4.1.267
   dolichyl-D-glucosyl-phosphate + G00007 → dolichyl-phosphate + G10598 + H+  (endoplasmic reticulum)
   Genes: ALG6

16. MAR07278, EC 2.4.1.117
   dolichyl-phosphate + UDP-glucose → dolichyl-D-glucosyl-phosphate + UDP  (endoplasmic reticulum)
   Genes: ALG5

17. MAR07280, EC 2.4.1.265
   dolichyl-D-glucosyl-phosphate + G10598 → dolichyl-phosphate + G10599 + H+  (endoplasmic reticulum)
   Genes: ALG8

18. MAR07281, EC 2.4.1.256
   dolichyl-D-glucosyl-phosphate + G10599 → (Glc)3 (GlcNAc)2 (Man)9 (PP-Dol)1 + dolichyl-phosphate + H+  (endoplasmic reticulum)
   Genes: ALG10 or ALG10B or ALG8

19. MAR07285, EC 2.4.99.18
   (Glc)3 (GlcNAc)2 (Man)9 (PP-Dol)1 + [protein]-L-asparagine → (alpha-D-Glucosyl)3-(alpha-D-mannosyl)8-beta-D-mannosyl-diacetylchitobiosyl-L-asparagine (protein) + dolichyl-diphosphate + H+  (endoplasmic reticulum)
   Genes: (RPN2 and DAD1 and STT3A and RPN1 and DDOST) or (TUSC3 and RPN2 and DAD1 and STT3B and RPN1 and DDOST)

20. MAR07286, EC 3.2.1.106
   (alpha-D-Glucosyl)3-(alpha-D-mannosyl)8-beta-D-mannosyl-diacetylchitobiosyl-L-asparagine (protein) + H2O → (alpha-D-Glucosyl)2-(alpha-D-mannosyl)8-beta-D-mannosyl-diacetylchitobiosyl-L-asparagine (protein) + glucose  (endoplasmic reticulum)
   Genes: MOGS

21. MAR07287, EC 3.2.1.84
   (alpha-D-Glucosyl)2-(alpha-D-mannosyl)8-beta-D-mannosyl-diacetylchitobiosyl-L-asparagine (protein) + H2O → (alpha-D-Glucosyl)-(alpha-D-mannosyl)8-beta-D-mannosyl-diacetylchitobiosyl-L-asparagine (protein) + glucose  (endoplasmic reticulum)
   Genes: GANAB

22. MAR07288
   (alpha-D-Glucosyl)-(alpha-D-mannosyl)8-beta-D-mannosyl-diacetylchitobiosyl-L-asparagine (protein) + H2O → glucosyl-(alpha-D-mannosyl)7-beta-D-mannosyl-diacetylchitobiosyl-L-asparagine, isoform C (protein) + mannose  (endoplasmic reticulum)

23. MAR07291, EC 3.2.1.113
   glucosyl-(alpha-D-mannosyl)7-beta-D-mannosyl-diacetylchitobiosyl-L-asparagine, isoform C (protein) + H2O → glucosyl-(alpha-D-mannosyl)6-beta-D-mannosyl-diacetylchitobiosyl-L-asparagine (protein) + mannose  (endoplasmic reticulum)
   Genes: MAN1A1 or MAN1C1 or MAN1B1 or MAN1A2

24. MAR07289, EC 3.2.1.113
   (alpha-D-Glucosyl)-(alpha-D-mannosyl)8-beta-D-mannosyl-diacetylchitobiosyl-L-asparagine (protein) + H2O → glucosyl-(alpha-D-mannosyl)7-beta-D-mannosyl-diacetylchitobiosyl-L-asparagine, isoform B (protein) + mannose  (endoplasmic reticulum)
   Genes: MAN1A1 or MAN1C1 or MAN1B1 or MAN1A2

25. MAR07292
   glucosyl-(alpha-D-mannosyl)7-beta-D-mannosyl-diacetylchitobiosyl-L-asparagine, isoform B (protein) + H2O → glucosyl-(alpha-D-mannosyl)6-beta-D-mannosyl-diacetylchitobiosyl-L-asparagine (protein) + mannose  (endoplasmic reticulum) Closed in the default model.

26. MAR07290
   (alpha-D-Glucosyl)-(alpha-D-mannosyl)8-beta-D-mannosyl-diacetylchitobiosyl-L-asparagine (protein) + H2O → (alpha-D-mannosyl)8-beta-D-mannosyl-diacetylchitobiosyl-L-asparagine (protein) + glucose  (endoplasmic reticulum)

27. MAR07293, EC 3.2.1.113
   (alpha-D-mannosyl)8-beta-D-mannosyl-diacetylchitobiosyl-L-asparagine (protein) + H2O → (alpha-D-mannosyl)7-beta-D-mannosyl-diacetylchitobiosyl-L-asparagine, isoform B (protein) + mannose  (endoplasmic reticulum)
   Genes: MAN1A1 or MAN1C1 or MAN1B1 or MAN1A2

28. MAR08691
   dolichyl-diphosphate + H2O → dolichyl-phosphate + H+ + Pi  (endoplasmic reticulum)
   Genes: DOLPP1

29. MAR08692
   dolichyl-D-glucosyl-phosphate + H2O → dolichyl-phosphate + glucose + H+  (endoplasmic reticulum) Closed in the default model.

30. MAR07275, EC 2.4.1.259
   dolichyl-phosphate-D-mannose + G10595 → dolichyl-phosphate + G10596 + H+  (endoplasmic reticulum)
   Genes: (DPM1 and DPM2 and DPM3) or ALG9

31. MAR07276, EC 2.4.1.260
   dolichyl-phosphate-D-mannose + G10596 → dolichyl-phosphate + G10597 + H+  (endoplasmic reticulum)
   Genes: ALG12 or ALG3

32. MAR07277, EC 2.4.1.261
   dolichyl-phosphate-D-mannose + G10597 → dolichyl-phosphate + G00007 + H+  (endoplasmic reticulum)
   Genes: ALG9

33. MAR07301
   (alpha-D-Glucosyl)3-(alpha-D-mannosyl)8-beta-D-mannosyl-diacetylchitobiosyl-L-asparagine (protein) + 4 H2O → (alpha-D-mannosyl)7-beta-D-mannosyl-diacetylchitobiosyl-L-asparagine, isoform A (protein) + 3 glucose + mannose  (Golgi apparatus) Closed in the default model.

34. MAR07310, EC 3.2.1.113
   (alpha-D-mannosyl)7-beta-D-mannosyl-diacetylchitobiosyl-L-asparagine, isoform A (protein) + H2O → (alpha-D-mannosyl)6-beta-D-mannosyl-diacetylchitobiosyl-L-asparagine (protein) (A) + mannose  (Golgi apparatus)
   Genes: MAN1A1 or MAN1C1 or MAN1B1 or MAN1A2

35. MAR07315, EC 3.2.1.113
   (alpha-D-mannosyl)6-beta-D-mannosyl-diacetylchitobiosyl-L-asparagine (protein) (A) + H2O → (alpha-D-mannosyl)5-beta-D-mannosyl-diacetylchitobiosyl-L-asparagine (protein) (C) + mannose  (Golgi apparatus)
   Genes: MAN1A1 or MAN1C1 or MAN1B1 or MAN1A2

36. MAR07320, EC 3.2.1.113
   (alpha-D-mannosyl)5-beta-D-mannosyl-diacetylchitobiosyl-L-asparagine (protein) (C) + H2O → (alpha-D-mannosyl)4-beta-D-mannosyl-diacetylchitobiosyl-L-asparagine (protein) + mannose  (Golgi apparatus)
   Genes: MAN1A1 or MAN1C1 or MAN1B1 or MAN1A2

37. MAR07323, EC 2.4.1.101
   (alpha-D-mannosyl)4-beta-D-mannosyl-diacetylchitobiosyl-L-asparagine (protein) + UDP-N-acetylglucosamine → H+ + nm4masn + UDP  (Golgi apparatus)
   Genes: MGAT1

38. MAR07324, EC 3.2.1.114
   2 H2O + nm4masn → 2 mannose + nm2masn  (Golgi apparatus)
   Genes: MAN2A1 or MAN2A2

39. MAR07325, EC 2.4.1.143
   nm2masn + UDP-N-acetylglucosamine → H+ + n2m2masn + UDP  (Golgi apparatus)
   Genes: MGAT2

40. MAR07326, EC 2.4.1.144
   n2m2masn + UDP-N-acetylglucosamine → H+ + n2m2nmasn + UDP  (Golgi apparatus)
   Genes: MGAT3

41. MAR07327, EC 2.4.1.145
   n2m2masn + UDP-N-acetylglucosamine → G00020 + H+ + UDP  (Golgi apparatus)
   Genes: MGAT4A or MGAT4B or MGAT4C

42. MAR07328, EC 2.4.1.155
   G00020 + UDP-N-acetylglucosamine → G00021 + H+ + UDP  (Golgi apparatus)
   Genes: MGAT5

43. MAR07329, EC 2.4.1.201
   G00021 + UDP-N-acetylglucosamine → G00022 + H+ + UDP  (Golgi apparatus)
   Genes: MGAT4C
   Evidence: PMID 10570912

44. MAR07332, EC 2.4.1.68
   GDP-L-fucose + n2m2masn → fn2m2masn + GDP + H+  (Golgi apparatus)
   Genes: FUT8

45. MAR07333, EC 2.4.1.38
   fn2m2masn + 2 UDP-galactose → 2 H+ + l2fn2m2masn + 2 UDP  (Golgi apparatus)
   Genes: B4GALT1 or B4GALT2 or B4GALT5 or B4GALT3

46. MAR07334, EC 2.4.99.1
   2 CMP-N-acetylneuraminate + l2fn2m2masn → 2 CMP + 2 H+ + PA6  (Golgi apparatus)
   Genes: ST6GAL1 or ST6GAL2

47. MAR08693, EC 2.4.1.145
   n2m2masn + UDP-N-acetylglucosamine → H+ + n3m2masn + UDP  (Golgi apparatus)
   Genes: MGAT4A or MGAT4B or MGAT4C

48. MAR08694, EC 2.4.1.155
   n3m2masn + UDP-N-acetylglucosamine → H+ + n4m2masn + UDP  (Golgi apparatus)
   Genes: MGAT5

49. MAR08695
   n4m2masn + UDP-N-acetylglucosamine → H+ + n5m2masn + UDP  (Golgi apparatus)

50. MAR07313, EC 3.2.1.113
   (alpha-D-mannosyl)7-beta-D-mannosyl-diacetylchitobiosyl-L-asparagine, isoform A (protein) + H2O → (alpha-D-mannosyl)6-beta-D-mannosyl-diacetylchitobiosyl-L-asparagine (protein) (C) + mannose  (Golgi apparatus)
   Genes: MAN1A1 or MAN1C1 or MAN1B1 or MAN1A2

51. MAR07319, EC 3.2.1.113
   (alpha-D-mannosyl)6-beta-D-mannosyl-diacetylchitobiosyl-L-asparagine (protein) (C) + H2O → (alpha-D-mannosyl)5-beta-D-mannosyl-diacetylchitobiosyl-L-asparagine (protein) (C) + mannose  (Golgi apparatus)
   Genes: MAN1A1 or MAN1C1 or MAN1B1 or MAN1A2

52. MAR07302
   (alpha-D-Glucosyl)2-(alpha-D-mannosyl)8-beta-D-mannosyl-diacetylchitobiosyl-L-asparagine (protein) + 3 H2O → (alpha-D-mannosyl)7-beta-D-mannosyl-diacetylchitobiosyl-L-asparagine, isoform A (protein) + 2 glucose + mannose  (Golgi apparatus) Closed in the default model.

53. MAR07303
   (alpha-D-Glucosyl)-(alpha-D-mannosyl)8-beta-D-mannosyl-diacetylchitobiosyl-L-asparagine (protein) + 2 H2O → (alpha-D-mannosyl)7-beta-D-mannosyl-diacetylchitobiosyl-L-asparagine, isoform A (protein) + glucose + mannose  (Golgi apparatus) Closed in the default model.

54. MAR07304
   glucosyl-(alpha-D-mannosyl)7-beta-D-mannosyl-diacetylchitobiosyl-L-asparagine, isoform C (protein) + 2 H2O → (alpha-D-mannosyl)6-beta-D-mannosyl-diacetylchitobiosyl-L-asparagine (protein) (C) + glucose + mannose  (Golgi apparatus) Closed in the default model.

55. MAR07305
   glucosyl-(alpha-D-mannosyl)7-beta-D-mannosyl-diacetylchitobiosyl-L-asparagine, isoform B (protein) + 2 H2O → (alpha-D-mannosyl)6-beta-D-mannosyl-diacetylchitobiosyl-L-asparagine (protein) (B2) + glucose + mannose  (Golgi apparatus)

56. MAR07317, EC 3.2.1.113
   (alpha-D-mannosyl)6-beta-D-mannosyl-diacetylchitobiosyl-L-asparagine (protein) (B2) + H2O → (alpha-D-mannosyl)5-beta-D-mannosyl-diacetylchitobiosyl-L-asparagine (protein) (B1) + mannose  (Golgi apparatus)
   Genes: MAN1A1 or MAN1C1 or MAN1B1 or MAN1A2

57. MAR07321, EC 3.2.1.113
   (alpha-D-mannosyl)5-beta-D-mannosyl-diacetylchitobiosyl-L-asparagine (protein) (B1) + H2O → (alpha-D-mannosyl)4-beta-D-mannosyl-diacetylchitobiosyl-L-asparagine (protein) + mannose  (Golgi apparatus)
   Genes: MAN1A1 or MAN1C1 or MAN1B1 or MAN1A2

58. MAR07318, EC 3.2.1.113
   (alpha-D-mannosyl)6-beta-D-mannosyl-diacetylchitobiosyl-L-asparagine (protein) (B2) + H2O → (alpha-D-mannosyl)5-beta-D-mannosyl-diacetylchitobiosyl-L-asparagine (protein) (B2) + mannose  (Golgi apparatus)
   Genes: MAN1A1 or MAN1C1 or MAN1B1 or MAN1A2

59. MAR07322, EC 3.2.1.113
   (alpha-D-mannosyl)5-beta-D-mannosyl-diacetylchitobiosyl-L-asparagine (protein) (B2) + H2O → (alpha-D-mannosyl)4-beta-D-mannosyl-diacetylchitobiosyl-L-asparagine (protein) + mannose  (Golgi apparatus)
   Genes: MAN1A1 or MAN1C1 or MAN1B1 or MAN1A2

60. MAR07306
   glucosyl-(alpha-D-mannosyl)6-beta-D-mannosyl-diacetylchitobiosyl-L-asparagine (protein) + 2 H2O → (alpha-D-mannosyl)5-beta-D-mannosyl-diacetylchitobiosyl-L-asparagine (protein) (B1) + glucose + mannose  (Golgi apparatus)

61. MAR07308, EC 3.2.1.113
   (alpha-D-mannosyl)8-beta-D-mannosyl-diacetylchitobiosyl-L-asparagine (protein) + H2O → (alpha-D-mannosyl)7-beta-D-mannosyl-diacetylchitobiosyl-L-asparagine, isoform A (protein) + mannose  (Golgi apparatus)
   Genes: MAN1A1 or MAN1C1 or MAN1B1 or MAN1A2

62. MAR07309, EC 3.2.1.113
   (alpha-D-mannosyl)8-beta-D-mannosyl-diacetylchitobiosyl-L-asparagine (protein) + H2O → (alpha-D-mannosyl)7-beta-D-mannosyl-diacetylchitobiosyl-L-asparagine, isoform C (protein) + mannose  (Golgi apparatus)
   Genes: MAN1A1 or MAN1C1 or MAN1B1 or MAN1A2

63. MAR07314, EC 3.2.1.113
   (alpha-D-mannosyl)7-beta-D-mannosyl-diacetylchitobiosyl-L-asparagine, isoform C (protein) + H2O → (alpha-D-mannosyl)6-beta-D-mannosyl-diacetylchitobiosyl-L-asparagine (protein) (C) + mannose  (Golgi apparatus)
   Genes: MAN1A1 or MAN1C1 or MAN1B1 or MAN1A2

64. MAR07311, EC 3.2.1.113
   (alpha-D-mannosyl)7-beta-D-mannosyl-diacetylchitobiosyl-L-asparagine, isoform B (protein) + H2O → (alpha-D-mannosyl)6-beta-D-mannosyl-diacetylchitobiosyl-L-asparagine (protein) (B1) + mannose  (Golgi apparatus)
   Genes: MAN1A1 or MAN1C1 or MAN1B1 or MAN1A2

65. MAR07316, EC 3.2.1.113
   (alpha-D-mannosyl)6-beta-D-mannosyl-diacetylchitobiosyl-L-asparagine (protein) (B1) + H2O → (alpha-D-mannosyl)5-beta-D-mannosyl-diacetylchitobiosyl-L-asparagine (protein) (B1) + mannose  (Golgi apparatus)
   Genes: MAN1A1 or MAN1C1 or MAN1B1 or MAN1A2

66. MAR07312, EC 3.2.1.113
   (alpha-D-mannosyl)7-beta-D-mannosyl-diacetylchitobiosyl-L-asparagine, isoform B (protein) + H2O → (alpha-D-mannosyl)6-beta-D-mannosyl-diacetylchitobiosyl-L-asparagine (protein) (B2) + mannose  (Golgi apparatus)
   Genes: MAN1A1 or MAN1C1 or MAN1B1 or MAN1A2

67. MAR07580, EC 3.2.1.51
   H2O + PA6 → 6-deoxy-L-galactose + de-Fuc form of PA6  (extracellular)
   Genes: FUCA2 or FUCA1

68. MAR07582, EC 3.2.1.51
   H2O + PA6 → 6-deoxy-L-galactose + de-Fuc form of PA6  (lysosome)
   Genes: FUCA2 or FUCA1

69. MAR07574, EC 3.5.1.26
   de-Fuc form of PA6 + H2O → [protein]-L-asparagine + de-Fuc form of PA6 (wo peptide linkage)  (lysosome)
   Genes: AGA

70. MAR07575, EC 3.2.1.96
   de-Fuc form of PA6 (wo peptide linkage) + H2O → de-Fuc, GlcNAc removed PA6 (wo peptide linkage) + N-acetylglucosamine  (lysosome)
   Genes: ENGASE

71. MAR07576, EC 3.4.16.5, 3.2.1.18, 3.2.1.23
   de-Fuc, GlcNAc removed PA6 (wo peptide linkage) + 2 H2O → l2n2m2mn + 2 N-acetylneuraminate  (lysosome)
   Genes: CTSA or NEU2 or NEU3 or GLB1 or NEU4 or NEU1

72. MAR07577, EC 3.1.6.4, 3.2.1.18, 3.2.1.23, 3.4.16.5
   2 H2O + l2n2m2mn → 2 galactose + n2m2mn  (lysosome)
   Genes: CTSA and GALNS and GLB1 and NEU1

73. MAR07578, EC 3.2.1.52
   2 H2O + n2m2mn → (alpha-D-mannosyl)2-beta-D-mannosyl-N-acetylglucosamine + 2 N-acetylglucosamine  (lysosome)
   Genes: HEXB or HEXD or HEXA

74. MAR07428, EC 3.2.1.24
   (alpha-D-mannosyl)2-beta-D-mannosyl-N-acetylglucosamine + 2 H2O → beta-1,4-mannose-N-acetylglucosamine + 2 mannose  (lysosome)
   Genes: MAN2B2 or MAN2B1 or MAN2C1

75. MAR07429, EC 3.2.1.25
   beta-1,4-mannose-N-acetylglucosamine + H2O → mannose + N-acetylglucosamine  (lysosome)
   Genes: MANBA

76. MAR07585, EC 3.5.1.26
   H2O + n2m2nmasn → [protein]-L-asparagine + n2m2nm  (lysosome)
   Genes: AGA

77. MAR07586
   H2O + n2m2nm → n2m2nmn + N-acetylglucosamine  (lysosome)
   Genes: ENGASE

78. MAR07587, EC 3.2.1.52
   3 H2O + n2m2nmn → (alpha-D-mannosyl)2-beta-D-mannosyl-N-acetylglucosamine + 3 N-acetylglucosamine  (lysosome)
   Genes: HEXB or HEXD or HEXA

79. MAR01532, EC 2.5.1.10
   PPi + trans,trans,cis-geranyl-geranyl-pp ⇌ dimethylallyl-PP + farnesyl-PP  (cytosol)
   Genes: GGPS1 or FDPS
   Evidence: PMID 9741684, 9054372

80. Farnesyltranstransferase (Trans, Trans, Cis-Geranylgeranyl Diphosphate-Generating), EC 6.3.2.17
   farnesyl-PP + isopentenyl-pPP → PPi + trans,trans,cis-geranyl-geranyl-pp  (cytosol) Closed in the default model.

81. MAR07254, EC 2.5.1.87
   16 isopentenyl-pPP + trans,trans,cis-geranyl-geranyl-pp → dehydrodolichol-diphosphate + 16 PPi  (cytosol)
   Genes: DHDDS

82. MAR07258
   dehydrodolichol-diphosphate + H2O → dehydrodolichol-phosphate + H+ + Pi  (cytosol)

83. MAR07259
   dehydrodolichol-phosphate + H2O → dehydrodolichol + Pi  (cytosol)

84. MAR07260
   dehydrodolichol + H+ + NADPH → dolichol + NADP+  (cytosol)

Genes: GGPS1, FDPS, DHDDS, ALG10, DOLK, DPAGT1, ALG13, ALG14, ALG1, ALG2, ALG11, DPM1, DPM2, DPM3, ALG12, ALG3, ALG9, ALG5, ALG6, ALG8, ALG10B, RPN2, DAD1, STT3A, RPN1, DDOST, TUSC3, STT3B, MOGS, GANAB, MAN1A1, MAN1C1, MAN1B1, MAN1A2, MGAT1, MAN2A1, MAN2A2, MGAT2, MGAT3, MGAT4A, MGAT4B, MGAT4C, MGAT5, FUT8, B4GALT1, B4GALT2, B4GALT5, B4GALT3, ST6GAL1, ST6GAL2, MAN2B2, MAN2B1, MAN2C1, MANBA, AGA, ENGASE, CTSA, NEU2, NEU3, GLB1, NEU4, NEU1, GALNS, HEXB, HEXD, HEXA, FUCA2, FUCA1, DOLPP1